Organism: Aeromonas caviae
Category: Metabolite Pathway / Metabolic
Propagated by homology from SMP0653487

Summary
The metabolism of 1-Acyl-sn-glycero-3-phosphoethanolamine compounds represents a tightly coordinated sequence of biosynthetic and degradative processes that connect lipid metabolism with central carbon pathways such as glycolysis. The pathway typically begins with the formation of glycerol 3-phosphate, generated through the NADPH-dependent reduction of dihydroxyacetone phosphate (DHAP) by glycerol-3-phosphate dehydrogenase, linking the lipid pathway to glycolytic intermediates. This glycerol 3-phosphate then serves as a foundational scaffold for phospholipid biosynthesis. In the first acylation step, glycerol-3-phosphate acyltransferase transfers an acyl group from a corresponding acyl-CoA (such as lauroyl-, myristoyl-, or palmitoyl-CoA) to the sn-1 position, producing a lysophosphatidic acid (LysoPA) species. A second acyl chain, typically unsaturated, is added at the sn-2 position by 1-acylglycerol-3-phosphate O-acyltransferase, forming a fully acylated phosphatidic acid (PA). This PA is then activated by CDP-diglyceride synthetase using cytidine triphosphate (CTP) to yield CDP-diacylglycerol (CDP-DG), a key intermediate in the biosynthesis of phospholipids. Through the action of phosphatidylserine synthase, L-serine is incorporated to form phosphatidylserine (PS), which is subsequently decarboxylated by phosphatidylserine decarboxylase to produce phosphatidylethanolamine (PE). This PE can then undergo N-acylation of its ethanolamine headgroup, catalyzed by phospholipase A1, which transfers an additional acyl group (often saturated) from an acyl-CoA to form 1-Acyl-sn-glycero-3-phosphoethanolamine (N-acyl-PE). At this point, the N-acyl-PE molecule may function as a membrane-associated signaling or structural lipid. However, it can also be routed back into central metabolism. Glycerophosphoryl diester phosphodiesterase hydrolyzes the compound to yield 1-acyl-sn-glycerol 3-phosphate, ethanolamine, and a proton. The liberated ethanolamine is further catabolized by ethanolamine ammonia-lyase, which converts it into acetaldehyde and ammonia. Acetaldehyde is then oxidized by acetaldehyde dehydrogenase in the presence of NAD⁺ and Coenzyme A to form acetyl-CoA, a core metabolic intermediate that feeds directly into the TCA cycle or glycolysis via the acetyl-CoA.

Pathway: 1-Acyl-sn-glycero-3-phosphoethanolamine (N-C16:0) metabolism (SMP0696834)